Lactobacillus plantarum strain Nizo2494 (Tjmoutinho/Lactobacillus): Pyrimidine metabolism
Organism: Lactiplantibacillus plantarum
43 reactions and 44 genes.
The model file names no subsystems; reactions are grouped by the subsystem or pathway that their identifiers have in BiGG, VMH, KEGG or MetaCyc, so a group may be only a fragment of its pathway.

1. ATP:CMP phosphotransferase, EC 2.7.4.14, 2.7.4.25
   ATP + CMP + H+ <-> ADP + CDP  (cytosol)
   Genes: 1590_._205_._peg_._2376

2. 2'-Deoxycytidine diphosphate:oxidized-thioredoxin 2'-oxidoreductase, EC 1.17.4.1
   CDP + trdrd -> H2O + dCDP + trdox  (cytosol)
   Genes: (1590_._205_._peg_._1675 or 1590_._205_._peg_._2516) and (1590_._205_._peg_._1676 or 1590_._205_._peg_._3016) and (1590_._205_._peg_._1677 or 1590_._205_._peg_._1678 or 1590_._205_._peg_._3015)

3. ATP:dCDP phosphotransferase, EC 2.7.4.6
   ATP + dCDP <-> ADP + dCTP  (cytosol)
   Genes: 1590_._205_._peg_._1081

4. ATP:dCMP phosphotransferase, EC 2.7.4.14, 2.7.4.25
   ATP + H+ + dCMP <-> ADP + dCDP  (cytosol)
   Genes: 1590_._205_._peg_._2376

5. NADPH:oxidized-thioredoxin oxidoreductase, EC 1.6.4.5, 1.8.1.9
   NADPH + H+ + trdox <-> NADP + trdrd  (cytosol)
   Genes: 1590_._205_._peg_._2588 or 1590_._205_._peg_._3082

6. 2'-Deoxyuridine 5'-triphosphate:oxydized-thioredoxin 2'-oxidoreductase, EC 1.17.4.2
   CTP + trdrd -> H2O + dCTP + trdox  (cytosol)
   Genes: 1590_._205_._peg_._1951

7. 2'-Deoxyuridine 5'-triphosphate:oxydized-thioredoxin 2'-oxidoreductase, EC 1.17.4.2
   UTP + trdrd -> H2O + dUTP + trdox  (cytosol)
   Genes: 1590_._205_._peg_._1951

8. ATP:dUDP phosphotransferase, EC 2.7.4.6
   ATP + dUDP <-> ADP + dUTP  (cytosol)
   Genes: 1590_._205_._peg_._1081

9. dUTP nucleotidohydrolase, EC 3.6.1.19, 3.6.1.23
   H2O + dUTP -> PPi + 2 H+ + dUMP  (cytosol)
   Genes: 1590_._205_._peg_._1046 or 1590_._205_._peg_._1712

10. ATP:deoxyuridine 5'-phosphotransferase, EC 2.7.1.21
   ATP + Deoxyuridine <-> ADP + H+ + dUMP  (cytosol)
   Genes: 1590_._205_._peg_._499

11. ATP:dUMP phosphotransferase, EC 2.7.4.4, 2.7.4.9
   ATP + H+ + dUMP <-> ADP + dUDP  (cytosol)
   Genes: 1590_._205_._peg_._180

12. 5,10-Methylenetetrahydrofolate:dUMP C-methyltransferase, EC 2.1.1.45
   5-10-Methylenetetrahydrofolate + dUMP -> dTMP + Dihydrofolate  (cytosol)
   Genes: 1590_._205_._peg_._2387

13. ATP:thymidine 5'-phosphotransferase, EC 2.7.1.21
   ATP + Thymidine <-> ADP + H+ + dTMP  (cytosol)
   Genes: 1590_._205_._peg_._499

14. ATP:dTMP phosphotransferase, EC 2.7.4.12, 2.7.4.13, 2.7.4.9
   ATP + H+ + dTMP <-> ADP + dTDP  (cytosol)
   Genes: 1590_._205_._peg_._3024

15. ATP:dTDP phosphotransferase, EC 2.7.4.6
   ATP + dTDP <-> ADP + TTP  (cytosol)
   Genes: 1590_._205_._peg_._1081

16. 2'-Deoxyuridine 5'-diphosphate:oxidized-thioredoxin 2'-oxidoreductase, EC 1.17.4.1
   UDP + trdrd -> H2O + dUDP + trdox  (cytosol)
   Genes: (1590_._205_._peg_._1675 or 1590_._205_._peg_._2516) and (1590_._205_._peg_._1676 or 1590_._205_._peg_._3016) and (1590_._205_._peg_._1677 or 1590_._205_._peg_._1678 or 1590_._205_._peg_._3015)

17. ATP:CDP phosphotransferase, EC 2.7.4.6
   ATP + CDP <-> ADP + CTP  (cytosol)
   Genes: 1590_._205_._peg_._1081

18. UTP:ammonia ligase(ADP-forming), EC 6.3.4.2
   ATP + NH3 + UTP <-> ADP + Phosphate + CTP + 2 H+  (cytosol)
   Genes: 1590_._205_._peg_._3178 or 1590_._205_._peg_._3095

19. dCMP aminohydrolase, EC 3.5.4.12
   H2O + H+ + dCMP -> NH3 + dUMP  (cytosol)
   Genes: 1590_._205_._peg_._2173

20. Orotidine-5'-phosphate:diphosphate phospho-alpha-D-ribosyl-transferase, EC 2.4.2.10
   PRPP + Orotate -> PPi + H+ + Orotidylic acid  (cytosol)
   Genes: 1590_._205_._peg_._2496 or 1590_._205_._peg_._2475

21. orotidine-5'-phosphate carboxy-lyase (UMP-forming), EC 4.1.1.23
   H+ + Orotidylic acid -> CO2 + UMP  (cytosol)
   Genes: 1590_._205_._peg_._2495

22. GTP:uridine 5'-phosphotransferase, EC 2.7.1.48
   GTP + Uridine <-> GDP + H+ + UMP  (cytosol)
   Genes: 1590_._205_._peg_._227

23. ATP:UMP phosphotransferase, EC 2.7.4.14, 2.7.4.22, 2.7.4.4
   ATP + H+ + UMP <-> ADP + UDP  (cytosol)
   Genes: 1590_._205_._peg_._2884 or 1590_._205_._peg_._180

24. ATP:uridine 5'-phosphotransferase, EC 2.7.1.48
   ATP + Uridine <-> ADP + H+ + UMP  (cytosol)
   Genes: 1590_._205_._peg_._227

25. ITP:uridine 5'-phosphotransferase, EC 2.7.1.48
   ITP + Uridine <-> H+ + IDP + UMP  (cytosol)
   Genes: 1590_._205_._peg_._227

26. ITP:cytidine 5'-phosphotransferase, EC 2.7.1.48
   ITP + Cytidine <-> CMP + H+ + IDP  (cytosol)
   Genes: 1590_._205_._peg_._2376

27. (S)-Dihydroorotate amidohydrolase, EC 3.5.2.3
   H2O + S-Dihydroorotate <-> H+ + N-Carbamoyl-L-aspartate  (cytosol)
   Genes: 1590_._205_._peg_._2491

28. GTP:cytidine 5'-phosphotransferase, EC 2.7.1.-, 2.7.1.48
   GTP + Cytidine <-> GDP + CMP + H+  (cytosol)
   Genes: 1590_._205_._peg_._227

29. 2',3'-Cyclic CMP 3'-nucleotidohydrolase, EC 3.1.4.16
   H2O + 2',3'-Cyclic CMP -> H+ + 3'-CMP  (cytosol)
   Genes: 1590_._205_._peg_._1706

30. 5,6-Dihydrouracil:NAD+ oxidoreductase, EC 1.3.1.1
   NAD + Hydrouracil <-> NADH + H+ + Uracil  (cytosol)
   Genes: 1590_._205_._peg_._2261

31. uracil hydro-lyase (adding D-ribose 5-phosphate;pseudouridine-5'-phosphate-forming), EC 3.2.-.-, 4.2.1.70
   Uracil + ribose-5-phosphate -> H2O + Pseudouridine 5'-phosphate  (cytosol)
   Genes: 1590_._205_._peg_._1490 and 1590_._205_._peg_._2371 and 1590_._205_._peg_._30

32. UMP:diphosphate phospho-alpha-D-ribosyltransferase, EC 2.4.2.9
   Uracil + PRPP -> PPi + H+ + UMP  (cytosol)
   Genes: (1590_._205_._peg_._2489 or 1590_._205_._peg_._29) and 1590_._205_._peg_._504

33. Uridine:phosphate alpha-D-ribosyltransferase, EC 2.4.2.2, 2.4.2.3
   Phosphate + Uridine <-> Uracil + Ribose 1-phosphate  (cytosol)
   Genes: 1590_._205_._peg_._1391

34. 2',3'-Cyclic UMP 3'-nucleotidohydrolase, EC 3.1.4.16
   H2O + 2',3'-Cyclic UMP -> H+ + 3'-UMP  (cytosol)
   Genes: 1590_._205_._peg_._1706

35. hydrogen-carbonate:L-glutamine amido-ligase (ADP-forming, carbamate-phosphorylating), EC 6.3.5.5
   H2O + 2 ATP + L-Glutamine + H2CO3 -> 2 ADP + Phosphate + L-Glutamate + 2 H+ + Carbamoylphosphate  (cytosol)
   Genes: (1590_._205_._peg_._2492 or 1590_._205_._peg_._28 or 1590_._205_._peg_._3151) and (1590_._205_._peg_._2493 or 1590_._205_._peg_._27 or 1590_._205_._peg_._3152)

36. Carbamoyl-phosphate:L-aspartate carbamoyltransferase, EC 2.1.3.2
   L-Aspartate + Carbamoylphosphate -> Phosphate + H+ + N-Carbamoyl-L-aspartate  (cytosol)
   Genes: 1590_._205_._peg_._2490

37. ATP:cytidine 5'-phosphotransferase, EC 2.7.1.-, 2.7.1.213, 2.7.1.48
   ATP + Cytidine <-> ADP + CMP + H+  (cytosol)
   Genes: 1590_._205_._peg_._227

38. Deoxycytidine aminohydrolase, EC 3.5.4.14, 3.5.4.5
   H2O + H+ + Deoxycytidine -> NH3 + Deoxyuridine  (cytosol)
   Genes: 1590_._205_._peg_._192

39. Cytidine aminohydrolase, EC 3.5.4.5
   H2O + H+ + Cytidine -> NH3 + Uridine  (cytosol)
   Genes: 1590_._205_._peg_._192

40. 5,6-Dihydrothymine:NAD+ oxidoreductase, EC 1.3.1.1
   NAD + Dihydrothymine <-> NADH + H+ + Thymine  (cytosol)
   Genes: 1590_._205_._peg_._2261

41. ATP:UDP phosphotransferase, EC 2.7.4.6
   ATP + UDP <-> ADP + UTP  (cytosol)
   Genes: 1590_._205_._peg_._1081

42. UTP:L-glutamine amido-ligase (ADP-forming), EC 6.3.4.2
   H2O + ATP + L-Glutamine + UTP -> ADP + Phosphate + L-Glutamate + CTP + 2 H+  (cytosol)
   Genes: 1590_._205_._peg_._3178 or 1590_._205_._peg_._3095

43. UTP:cytidine 5'-phosphotransferase, EC 2.7.1.48
   UTP + Cytidine <-> UDP + CMP + H+  (cytosol)
   Genes: 1590_._205_._peg_._227